One subsystem of EMBL GEMs Edwardsiella anguillarum ET080813, a genome-scale metabolic model of Edwardsiella anguillarum ET080813: 56 reactions and 81 genes.
The model file names no subsystems; reactions are grouped by the subsystem or pathway that their identifiers have in BiGG, VMH, KEGG or MetaCyc, so a group may be only a fragment of its pathway.

- ADP [cytosol] + Phosphate [cytosol] + 4 H+ [periplasm] -> ATP [cytosol] + 3 H+ [cytosol] + H2O [cytosol]. ATP synthase (four protons for one ATP) (periplasm) (EC 3.6.3.14), encoded by (atpE [WP_004093904_1] and atpF [WP_012850322_1] and atpG [WP_012850325_1] and atpD [WP_012850326_1] and ETEE_RS07870 [WP_012850327_1] and atpB [WP_015873047_1] and atpH [WP_034164454_1] and atpA [WP_034164455_1]) or (atpE [WP_004093904_1] and atpF [WP_012850322_1] and atpG [WP_012850325_1] and atpD [WP_012850326_1] and ETEE_RS07870 [WP_012850327_1] and atpB [WP_015873047_1] and atpI [WP_034164453_1] and atpH [WP_034164454_1] and atpA [WP_034164455_1]).
- 2 H+ [cytosol] + 0.5 O2 [cytosol] + Ubiquinol-8 [cytosol] -> H2O [cytosol] + Ubiquinone-8 [cytosol] + 2 H+ [extracellular space]. Cytochrome oxidase bd (ubiquinol-8: 2 protons), encoded by (cydA [WP_034164218_1] and cydB [WP_034164219_1]) or (appC [WP_034165856_1] and appB [WP_034165857_1]).
- 2 H+ [cytosol] + 0.5 O2 [cytosol] + Ubiquinol-8 [cytosol] -> H2O [cytosol] + Ubiquinone-8 [cytosol] + 2 H+ [periplasm]. Cytochrome oxidase bd (ubiquinol-8: 2 protons) (periplasm), encoded by (cydA [WP_034164218_1] and cydB [WP_034164219_1]) or (appC [WP_034165856_1] and appB [WP_034165857_1]).
- Formate [cytosol] + 3 H+ [cytosol] + Ubiquinone-8 [cytosol] -> CO2 [cytosol] + Ubiquinol-8 [cytosol] + 2 H+ [extracellular space]. Formate dehydrogenase (quinone-8: 2 protons) (EC 1.2.2.1), encoded by fdhF [WP_081926397_1] or (WP_034163966.1 and fdxH [WP_034163968_1] and fdnI [WP_034163969_1]).
- 2 H+ [cytosol] + Ubiquinone-8 [cytosol] + Formate [periplasm] -> Ubiquinol-8 [cytosol] + CO2 [periplasm] + H+ [periplasm]. Formate dehydrogenase (quinone-8) (periplasm), encoded by (WP_034163964.1 and fdxH [WP_034163968_1] and fdnI [WP_034163969_1]) or (WP_034163966.1 and fdxH [WP_034163968_1] and fdnI [WP_034163969_1]).
- 2 H+ [cytosol] + Ubiquinone-8 [cytosol] + Formate [periplasm] -> CO2 [cytosol] + Ubiquinol-8 [cytosol] + H+ [periplasm]. Formate dehydrogenase (quinone-8) (periplasm) (EC 1.2.2.1), encoded by WP_034163966.1 and fdxH [WP_034163968_1] and fdnI [WP_034163969_1].
- Glycerol 3-phosphate + Ubiquinone-8 -> Dihydroxyacetone phosphate + Ubiquinol-8 in the cytosol. Glycerol-3-phosphate dehydrogenase (ubiquinone-8), encoded by glpD [WP_034163933_1] or (glpB [WP_034164790_1] and WP_095666574.1).
- 2 H+ [cytosol] + H2 [cytosol] + Ubiquinone-8 [cytosol] -> Ubiquinol-8 [cytosol] + 2 H+ [extracellular space]. Hydrogenase (ubiquinone-8: 2 protons), encoded by (hybO [WP_012849197_1] and hybC [WP_034162611_1]) or (hyaA [WP_034165849_1] and hyaB [WP_034165850_1] and hyaC [WP_034165851_1]) or (ETEE_RS04920 [WP_034164655_1] and ETEE_RS04925 [WP_034164657_1] and ETEE_RS04935 [WP_034164658_1] and ETEE_RS04940 [WP_034164660_1] and ETEE_RS04945 [WP_034164661_1] and ETEE_RS04930 [WP_081854109_1]).
- 2 H+ [cytosol] + H2 [cytosol] + Ubiquinone-8 [cytosol] -> Ubiquinol-8 [cytosol] + 2 H+ [periplasm]. Hydrogenase (ubiquinone-8: 2 protons) (periplasm), encoded by (hybO [WP_012849197_1] and hybC [WP_034162611_1]) or (hyaA [WP_034165849_1] and hyaB [WP_034165850_1] and hyaC [WP_034165851_1]) or (hybB [WP_012849195_1] and hybO [WP_012849197_1] and hybC [WP_034162611_1] and hybA [WP_034162612_1]) or (ETEE_RS04920 [WP_034164655_1] and ETEE_RS04925 [WP_034164657_1] and ETEE_RS04935 [WP_034164658_1] and ETEE_RS04940 [WP_034164660_1] and ETEE_RS04945 [WP_034164661_1] and ETEE_RS04930 [WP_081854109_1]).
- D-Lactate + Ubiquinone-8 -> Pyruvate + Ubiquinol-8 in the cytosol. D-lactate dehydrogenase, encoded by dld [WP_034163604_1].
- L-Lactate + Ubiquinone-8 -> Pyruvate + Ubiquinol-8 in the cytosol. L-Lactate dehydrogenase (ubiquinone) (EC 1.1.2.3), encoded by ETEE_RS09430 [WP_034162959_1] and ETEE_RS09425 [WP_034162960_1] and ETEE_RS09420 [WP_034162961_1].
- 4 H+ [cytosol] + NADH [cytosol] + Ubiquinone-8 [cytosol] -> NAD+ [cytosol] + Ubiquinol-8 [cytosol] + 3 H+ [extracellular space]. NADH dehydrogenase (ubiquinone-8 & 3 protons) (EC 1.6.5.3), encoded by nuoI [WP_005288223_1] and nuoK [WP_012849206_1] and ETEE_RS01715 [WP_012849213_1] and ETEE_RS01720 [WP_015461917_1] and nuoN [WP_034162616_1] and nuoM [WP_034162617_1] and nuoL [WP_034162618_1] and nuoJ [WP_034162619_1] and nuoH [WP_034162620_1] and nuoG [WP_034162621_1] and nuoF [WP_034162622_1] and nuoE [WP_034162623_1] and nuoC [WP_034162624_1].
- 4 H+ [cytosol] + NADH [cytosol] + Ubiquinone-8 [cytosol] -> NAD+ [cytosol] + Ubiquinol-8 [cytosol] + 3 H+ [periplasm]. NADH dehydrogenase (ubiquinone-8 & 3 protons) (periplasm) (EC 1.6.5.3), encoded by nuoI [WP_005288223_1] and nuoK [WP_012849206_1] and ETEE_RS01715 [WP_012849213_1] and ETEE_RS01720 [WP_015461917_1] and nuoN [WP_034162616_1] and nuoM [WP_034162617_1] and nuoL [WP_034162618_1] and nuoJ [WP_034162619_1] and nuoH [WP_034162620_1] and nuoG [WP_034162621_1] and nuoF [WP_034162622_1] and nuoE [WP_034162623_1] and nuoC [WP_034162624_1].
- H+ + NADH + Ubiquinone-8 -> NAD+ + Ubiquinol-8 in the cytosol. NADH dehydrogenase (ubiquinone-8 ), encoded by ETEE_RS00270 [WP_034165487_1].
- H+ + NADPH + Ubiquinone-8 -> NADP+ + Ubiquinol-8 in the cytosol. NADPH Quinone Reductase (Ubiquinone-8), encoded by ETEE_RS17635 [WP_034163317_1].
- NAD+ + NADPH -> NADH + NADP+ in the cytosol. NAD transhydrogenase (EC 1.6.1.3), encoded by ETEE_RS07570 [WP_034165425_1] or WP_049648912.1 or (pntA [WP_034163408_1] and pntB [WP_034163409_1]).
- 2 H+ [cytosol] + Nitrate [cytosol] + Ubiquinol-8 [cytosol] -> H2O [cytosol] + Nitrite [cytosol] + Ubiquinone-8 [cytosol] + 2 H+ [extracellular space]. Nitrate reductase (Ubiquinol-8), encoded by ETEE_RS09080 [WP_034162994_1] and narH [WP_034162995_1] and narJ [WP_034162997_1] and narI [WP_034162999_1].
- 2 H+ [cytosol] + Nitrate [cytosol] + Ubiquinol-8 [cytosol] -> H2O [cytosol] + Nitrite [cytosol] + Ubiquinone-8 [cytosol] + 2 H+ [periplasm]. Nitrate reductase (Ubiquinol-8) (periplasm), encoded by ETEE_RS09080 [WP_034162994_1] and narH [WP_034162995_1] and narJ [WP_034162997_1] and narI [WP_034162999_1].
- H+ + NADPH + Ubiquinone -> NADP+ + Ubiquinol in the cytosol. QRr, encoded by acuI [WP_034164815_1].
- FADH2 + Ubiquinone-8 -> FAD + Ubiquinol-8 in the cytosol. Succinate dehyrdogenase, encoded by sdhA [WP_034164212_1] and ETEE_RS02950 [WP_034164213_1] and sdhC [WP_034164272_1] and sdhD [WP_034164273_1].
- NADH [cytosol] + NADP+ [cytosol] + 2 H+ [extracellular space] -> 2 H+ [cytosol] + NAD+ [cytosol] + NADPH [cytosol]. NAD(P) transhydrogenase (EC 1.6.1.1), encoded by pntA [WP_034163408_1] and pntB [WP_034163409_1].
- NADH [cytosol] + NADP+ [cytosol] + 2 H+ [periplasm] -> 2 H+ [cytosol] + NAD+ [cytosol] + NADPH [cytosol]. NAD(P) transhydrogenase (periplasm) (EC 1.6.1.1), encoded by pntA [WP_034163408_1] and pntB [WP_034163409_1].
- H+ + NADPH + Oxidized thioredoxin -> NADP+ + Reduced thioredoxin in the cytosol. Thioredoxin reductase (NADPH) (EC 1.8.1.9), encoded by ETEE_RS00765 [WP_034162474_1] or trxB [WP_034162485_1] or trxC [WP_034163058_1] or ETEE_RS03565 [WP_034164110_1] or (trxA [WP_012846980_1] and trxB [WP_034162485_1]) or (trxB [WP_034162485_1] and trxC [WP_034163058_1]).
- L-Carnitine + Crotonobetainyl-CoA <-> L-Carnitinyl-CoA + Crotonobetaine in the cytosol. Crotonobetainyl-CoA: carnitine CoA transferase (EC 2.8.3.21), encoded by caiB [WP_034164148_1].
- L-Carnitinyl-CoA <-> Crotonobetainyl-CoA + H2O in the cytosol. Carnityl-CoA dehydratse (EC 4.2.1.149), encoded by caiD [WP_034164150_1].
- 2 H+ [cytosol] + Menaquinol 8 [cytosol] + 0.5 O2 [cytosol] -> H2O [cytosol] + Menaquinone 8 [cytosol] + 2 H+ [periplasm]. Cytochrome oxidase bd (menaquinol-8: 2 protons) (periplasm), encoded by (cydA [WP_034164218_1] and cydB [WP_034164219_1]) or (appC [WP_034165856_1] and appB [WP_034165857_1]).
- Formate [cytosol] + 3 H+ [cytosol] + Menaquinone 8 [cytosol] -> CO2 [cytosol] + Menaquinol 8 [cytosol] + 2 H+ [extracellular space]. Formate Dehydrogenase (menaquinone-8: 2 protons) (EC 1.2.2.1), encoded by WP_034163966.1 and fdxH [WP_034163968_1] and fdnI [WP_034163969_1].
- Menaquinol 8 [cytosol] + Dimethyl sulfoxide [extracellular space] -> Menaquinone 8 [cytosol] + Dimethyl sulfide [extracellular space] + H2O [extracellular space]. Dimethyl sulfoxide reductase (Menaquinol 8), encoded by ETEE_RS01240 [WP_034162548_1] and torA [WP_034162549_1].
- 2 H+ [cytosol] + Menaquinone 8 [cytosol] + Formate [periplasm] -> Menaquinol 8 [cytosol] + CO2 [periplasm] + H+ [periplasm]. Formate Dehydrogenase (menaquinone-8) (periplasm), encoded by (WP_034163964.1 and fdxH [WP_034163968_1] and fdnI [WP_034163969_1]) or (WP_034163966.1 and fdxH [WP_034163968_1] and fdnI [WP_034163969_1]).
- Menaquinol 8 [cytosol] + Dimethyl sulfoxide [periplasm] -> Menaquinone 8 [cytosol] + Dimethyl sulfide [periplasm] + H2O [periplasm]. Dimethyl sulfoxide reductase (Menaquinol 8) (periplasm), encoded by ETEE_RS01240 [WP_034162548_1] and torA [WP_034162549_1].
- 2 H+ [cytosol] + Menaquinone 8 [cytosol] + Formate [periplasm] -> CO2 [cytosol] + Menaquinol 8 [cytosol] + H+ [periplasm]. Formate Dehydrogenase (menaquinone-8) (periplasm) (EC 1.2.2.1), encoded by WP_034163966.1 and fdxH [WP_034163968_1] and fdnI [WP_034163969_1].
- 2 H+ [cytosol] + Menaquinol 8 [cytosol] + Nitrate [cytosol] -> H2O [cytosol] + Menaquinone 8 [cytosol] + Nitrite [cytosol] + 2 H+ [extracellular space]. Nitrate reductase (Menaquinol-8), encoded by ETEE_RS09080 [WP_034162994_1] and narH [WP_034162995_1] and narJ [WP_034162997_1] and narI [WP_034162999_1].
- Glycerol 3-phosphate + Menaquinone 8 -> Dihydroxyacetone phosphate + Menaquinol 8 in the cytosol. Glycerol-3-phosphate dehydrogenase (menaquinone-8), encoded by glpB [WP_034164790_1] and WP_095666574.1.
- 2 H+ [cytosol] + Menaquinol 8 [cytosol] + Nitrate [cytosol] -> H2O [cytosol] + Menaquinone 8 [cytosol] + Nitrite [cytosol] + 2 H+ [periplasm]. Nitrate reductase (Menaquinol-8) (periplasm), encoded by ETEE_RS09080 [WP_034162994_1] and narH [WP_034162995_1] and narJ [WP_034162997_1] and narI [WP_034162999_1].
- 2 H+ [cytosol] + H2 [cytosol] + Menaquinone 8 [cytosol] -> Menaquinol 8 [cytosol] + 2 H+ [periplasm]. Hydrogenase (menaquinone8: 2 protons) (periplasm), encoded by (hybO [WP_012849197_1] and hybC [WP_034162611_1]) or (hyaA [WP_034165849_1] and hyaB [WP_034165850_1] and hyaC [WP_034165851_1]) or (hybB [WP_012849195_1] and hybO [WP_012849197_1] and hybC [WP_034162611_1] and hybA [WP_034162612_1]).
- Menaquinol 8 [cytosol] + H+ [extracellular space] + Trimethylamine N-oxide [extracellular space] -> Menaquinone 8 [cytosol] + H2O [extracellular space] + Trimethylamine [extracellular space]. Trimethylamine N-oxide reductase (menaquinol 8), encoded by (ETEE_RS01240 [WP_034162548_1] and torA [WP_034162549_1]) or (torA [WP_034165638_1] and torC [WP_034165640_1]).
- L-Lactate + Menaquinone 8 -> Menaquinol 8 + Pyruvate in the cytosol. L-Lactate dehydrogenase (menaquinone) (EC 1.1.2.3), encoded by ETEE_RS09430 [WP_034162959_1] and ETEE_RS09425 [WP_034162960_1] and ETEE_RS09420 [WP_034162961_1].
- Menaquinol 8 [cytosol] + H+ [periplasm] + Trimethylamine N-oxide [periplasm] -> Menaquinone 8 [cytosol] + H2O [periplasm] + Trimethylamine [periplasm]. Trimethylamine N-oxide reductase (menaquinol 8) (periplasm), encoded by (ETEE_RS01240 [WP_034162548_1] and torA [WP_034162549_1]) or (torA [WP_034165638_1] and torC [WP_034165640_1]).
- H+ + Menaquinone 8 + NADH -> Menaquinol 8 + NAD+ in the cytosol. NADH dehydrogenase (menaquinone-8 & 0 protons), encoded by ETEE_RS01525 [WP_034162592_1] or ETEE_RS00270 [WP_034165487_1].
- 4 H+ [cytosol] + Menaquinone 8 [cytosol] + NADH [cytosol] -> Menaquinol 8 [cytosol] + NAD+ [cytosol] + 3 H+ [periplasm]. NADH dehydrogenase (menaquinone-8 & 3 protons) (periplasm) (EC 1.6.5.3), encoded by nuoI [WP_005288223_1] and nuoK [WP_012849206_1] and ETEE_RS01715 [WP_012849213_1] and ETEE_RS01720 [WP_015461917_1] and nuoN [WP_034162616_1] and nuoM [WP_034162617_1] and nuoL [WP_034162618_1] and nuoJ [WP_034162619_1] and nuoH [WP_034162620_1] and nuoG [WP_034162621_1] and nuoF [WP_034162622_1] and nuoE [WP_034162623_1] and nuoC [WP_034162624_1].
- 3 H+ [cytosol] + Menaquinone 8 [cytosol] + NADH [cytosol] -> Menaquinol 8 [cytosol] + NAD+ [cytosol] + 2 H+ [extracellular space]. NADH dehydrogenase (menaquinone-8 & 2 protons) (EC 1.6.5.3), encoded by nuoI [WP_005288223_1] and nuoK [WP_012849206_1] and ETEE_RS01715 [WP_012849213_1] and ETEE_RS01720 [WP_015461917_1] and nuoN [WP_034162616_1] and nuoM [WP_034162617_1] and nuoL [WP_034162618_1] and nuoJ [WP_034162619_1] and nuoH [WP_034162620_1] and nuoG [WP_034162621_1] and nuoF [WP_034162622_1] and nuoE [WP_034162623_1] and nuoC [WP_034162624_1].
- H+ + Menaquinone 8 + NADPH -> Menaquinol 8 + NADP+ in the cytosol. NADPH Quinone Reductase (Menaquinone-8), encoded by ETEE_RS01525 [WP_034162592_1] or ETEE_RS17635 [WP_034163317_1].
- 2-Demethylmenaquinol 8 [cytosol] + Dimethyl sulfoxide [extracellular space] -> 2-Demethylmenaquinone 8 [cytosol] + Dimethyl sulfide [extracellular space] + H2O [extracellular space]. Dimethyl sulfoxide reductase (Demethylmenaquinol 8), encoded by ETEE_RS01240 [WP_034162548_1] and torA [WP_034162549_1].
- 2-Demethylmenaquinone 8 + Glycerol 3-phosphate -> 2-Demethylmenaquinol 8 + Dihydroxyacetone phosphate in the cytosol. Glycerol-3-phosphate dehydrogenase (demethylmenaquinone-8) (EC 1.1.99.5), encoded by glpB [WP_034164790_1] and WP_095666574.1.
- 2-Demethylmenaquinol 8 [cytosol] + Dimethyl sulfoxide [periplasm] -> 2-Demethylmenaquinone 8 [cytosol] + Dimethyl sulfide [periplasm] + H2O [periplasm]. Dimethyl sulfoxide reductase (Demethylmenaquinol 8) (periplasm), encoded by ETEE_RS01240 [WP_034162548_1] and torA [WP_034162549_1].
- 2-Demethylmenaquinone 8 [cytosol] + 2 H+ [cytosol] + H2 [cytosol] -> 2-Demethylmenaquinol 8 [cytosol] + 2 H+ [extracellular space]. Hydrogenase (Demethylmenaquinone-8: 2 protons) (EC 1.18.99.1), encoded by (hybO [WP_012849197_1] and hybC [WP_034162611_1]) or (hyaA [WP_034165849_1] and hyaB [WP_034165850_1] and hyaC [WP_034165851_1]).
- 2-Demethylmenaquinol 8 [cytosol] + Tetrathionate [periplasm] -> 2-Demethylmenaquinone 8 [cytosol] + 2 H+ [periplasm] + 2 Thiosulfate [periplasm]. Tetrathionate Dehydrogenase Demethylmenaquinol 8 periplasm, no gene assigned.
- 2-Demethylmenaquinone 8 [cytosol] + 2 H+ [cytosol] + H2 [cytosol] -> 2-Demethylmenaquinol 8 [cytosol] + 2 H+ [periplasm]. Hydrogenase (Demethylmenaquinone-8: 2 protons) (periplasm) (EC 1.18.99.1), encoded by (hybO [WP_012849197_1] and hybC [WP_034162611_1]) or (hyaA [WP_034165849_1] and hyaB [WP_034165850_1] and hyaC [WP_034165851_1]) or (hybB [WP_012849195_1] and hybO [WP_012849197_1] and hybC [WP_034162611_1] and hybA [WP_034162612_1]).
- 2-Demethylmenaquinol 8 [cytosol] + H+ [extracellular space] + Trimethylamine N-oxide [extracellular space] -> 2-Demethylmenaquinone 8 [cytosol] + H2O [extracellular space] + Trimethylamine [extracellular space]. Trimethylamine N-oxide reductase (demethylmenaquinol 8), encoded by (ETEE_RS01240 [WP_034162548_1] and torA [WP_034162549_1]) or (torA [WP_034165638_1] and torC [WP_034165640_1]).
- 2-Demethylmenaquinone 8 [cytosol] + 4 H+ [cytosol] + NADH [cytosol] -> 2-Demethylmenaquinol 8 [cytosol] + NAD+ [cytosol] + 3 H+ [periplasm]. NADH dehydrogenase (demethylmenaquinone-8 & 3 protons) (periplasm) (EC 1.6.5.3), encoded by nuoI [WP_005288223_1] and nuoK [WP_012849206_1] and ETEE_RS01715 [WP_012849213_1] and ETEE_RS01720 [WP_015461917_1] and nuoN [WP_034162616_1] and nuoM [WP_034162617_1] and nuoL [WP_034162618_1] and nuoJ [WP_034162619_1] and nuoH [WP_034162620_1] and nuoG [WP_034162621_1] and nuoF [WP_034162622_1] and nuoE [WP_034162623_1] and nuoC [WP_034162624_1].
- 2-Demethylmenaquinol 8 [cytosol] + H+ [periplasm] + Trimethylamine N-oxide [periplasm] -> 2-Demethylmenaquinone 8 [cytosol] + H2O [periplasm] + Trimethylamine [periplasm]. Trimethylamine N-oxide reductase (demethylmenaquinol 8) (periplasm), encoded by (ETEE_RS01240 [WP_034162548_1] and torA [WP_034162549_1]) or (torA [WP_034165638_1] and torC [WP_034165640_1]).
- 2-Demethylmenaquinone 8 [cytosol] + 3.8 H+ [cytosol] + NADH [cytosol] -> 2-Demethylmenaquinol 8 [cytosol] + NAD+ [cytosol] + 2.8 H+ [extracellular space]. NADH dehydrogenase (demethylmenaquinone-8 & 2.8 protons) (EC 1.6.5.3), encoded by nuoI [WP_005288223_1] and nuoK [WP_012849206_1] and ETEE_RS01715 [WP_012849213_1] and ETEE_RS01720 [WP_015461917_1] and nuoN [WP_034162616_1] and nuoM [WP_034162617_1] and nuoL [WP_034162618_1] and nuoJ [WP_034162619_1] and nuoH [WP_034162620_1] and nuoG [WP_034162621_1] and nuoF [WP_034162622_1] and nuoE [WP_034162623_1] and nuoC [WP_034162624_1].
- 2-Demethylmenaquinone 8 + H+ + NADH -> 2-Demethylmenaquinol 8 + NAD+ in the cytosol. NADH dehydrogenase (demethylmenaquinone-8 & 0 protons), encoded by ETEE_RS00270 [WP_034165487_1].
- 2-Demethylmenaquinone 8 + H+ + NADPH -> 2-Demethylmenaquinol 8 + NADP+ in the cytosol. NADPH Quinone Reductase (2-Demethylmenaquinone-8), encoded by ETEE_RS17635 [WP_034163317_1].
- Fumarate + Ubiquinol-8 -> Ubiquinone-8 + Succinate in the cytosol. Fumarate reductase, encoded by frdD [WP_005281123_1] and frdC [WP_014524167_1] and frdA [WP_034162955_1] and ETEE_RS09465 [WP_034162956_1].
- Ubiquinone-8 + Succinate -> Fumarate + Ubiquinol-8 in the cytosol. Succinate dehydrogenase (irreversible), encoded by sdhA [WP_034164212_1] and ETEE_RS02950 [WP_034164213_1] and sdhC [WP_034164272_1] and sdhD [WP_034164273_1].

Genes: atpE, atpF, atpG, atpD, ETEE_RS07870, atpB, atpH, atpA, atpI, caiB, caiD, cydA, cydB, appC, appB, ETEE_RS01240, torA, fdhF, WP_034163966.1, fdxH, fdnI, WP_034163964.1, frdD, frdC, frdA, ETEE_RS09465, glpD, glpB, WP_095666574.1, hybO, hybC, hyaA, hyaB, hyaC, ETEE_RS04920, ETEE_RS04925, ETEE_RS04935, ETEE_RS04940, ETEE_RS04945, ETEE_RS04930, hybB, hybA, dld, ETEE_RS09430, ETEE_RS09425, ETEE_RS09420, ETEE_RS01525, ETEE_RS00270, nuoI, nuoK, ETEE_RS01715, ETEE_RS01720, nuoN, nuoM, nuoL, nuoJ, nuoH, nuoG, nuoF, nuoE, nuoC, ETEE_RS17635, ETEE_RS07570, WP_049648912.1, pntA, pntB, ETEE_RS09080, narH, narJ, narI, acuI, sdhA, ETEE_RS02950, sdhC, sdhD, torC, ETEE_RS00765, trxB, trxC, ETEE_RS03565, trxA

Subsystem: Oxidative Phosphorylation